One subsystem of KBase model GCF_001655245.1, a genome-scale metabolic model of Mycolicibacterium vaccae 95051: 13 reactions and 22 genes.
The model file names no subsystems; reactions are grouped by the subsystem or pathway that their identifiers have in BiGG, VMH, KEGG or MetaCyc, so a group may be only a fragment of its pathway.

- H+ [extracellular space] + Nitrite [extracellular space] <=> H+ [cytosol] + Nitrite [cytosol]. nitrite transport in via proton symport, reversible, encoded by MYVA_RS16635.
- H2O [cytosol] + ATP [cytosol] + Cd2+ [cytosol] => ADP [cytosol] + Phosphate [cytosol] + H+ [cytosol] + Cd2+ [extracellular space]. Cadmium-translocating P-type ATPase (EC 3.6.3.3, 3.6.3.46, 3.A.3.-.-), encoded by MYVA_RS28690 and MYVA_RS20600 and MYVA_RS15445.
- O2 + FMNH2 + Sulfoacetate => H2O + Glyoxalate + FMN + H+ + Sulfite in the cytosol. FMNH2-dependent monooxygenase (sulfoacetate), encoded by MYVA_RS16150 and MYVA_RS04940.
- H2O [cytosol] + ATP [cytosol] + Phosphate [extracellular space] <=> ADP [cytosol] + 2 Phosphate [cytosol] + H+ [cytosol]. phosphate-transporting ATPase (EC 3.6.3.27, 3.A.1.7.-, 7.3.2.1), encoded by MYVA_RS24095 and MYVA_RS24100 and MYVA_RS24105 and MYVA_RS24090.
- H2O [cytosol] + ATP [cytosol] + Zn2+ [extracellular space] => ADP [cytosol] + Phosphate [cytosol] + Zn2+ [cytosol] + H+ [cytosol]. zinc transport via ABC system (EC 3.A.1.15.-, 7.2.2.s), encoded by MYVA_RS25470 and MYVA_RS25480 and MYVA_RS25475.
- H2O [cytosol] + ATP [cytosol] + K+ [extracellular space] => ADP [cytosol] + Phosphate [cytosol] + H+ [cytosol] + K+ [cytosol]. K(+)-importing ATPase (EC 3.6.3.10, 3.6.3.12, 7.2.2.d), encoded by MYVA_RS11755 or MYVA_RS11750 or MYVA_RS11760.
- O2 + Taurine + FMNH2 => H2O + FMN + H+ + Sulfite + Aminoacetaldehyde in the cytosol. FMN-dependent monooxygenase (taurine) (EC 1.14.14.5), encoded by MYVA_RS04940 and MYVA_RS16150.
- H2O [cytosol] + ATP [cytosol] + Sulfate [extracellular space] => ADP [cytosol] + Phosphate [cytosol] + Sulfate [cytosol] + H+ [cytosol]. sulfate-transporting ATPase (EC 3.6.3.25), encoded by MYVA_RS13820 or (MYVA_RS17965 and MYVA_RS27550 and MYVA_RS17960 and MYVA_RS17955 and MYVA_RS17970).
- H2O [cytosol] + ATP [cytosol] + fe3 [extracellular space] => ADP [cytosol] + Phosphate [cytosol] + H+ [cytosol] + fe3 [cytosol]. ATP phosphohydrolase (ferric-ion-transporting) (EC 3.6.3.30, 7.2.2.e), no gene assigned.
- H2O [cytosol] + ATP [cytosol] + Hg2+ [cytosol] => ADP [cytosol] + Phosphate [cytosol] + H+ [cytosol] + Hg2+ [extracellular space]. Mercury (Hg+2) ABC transporter, encoded by MYVA_RS28690 and MYVA_RS20600 and MYVA_RS15445.
- O2 + FMNH2 + ethanesulfonate => H2O + FMN + H+ + Acetaldehyde + Sulfite in the cytosol. FMNH2-dependent monooxygenase (ethanesulfonate), encoded by MYVA_RS16150 and MYVA_RS04940.
- H2O [cytosol] + ATP [cytosol] + H2S2O3 [extracellular space] => ADP [cytosol] + Phosphate [cytosol] + H+ [cytosol] + H2S2O3 [cytosol]. thiosulfate transport via ABC system (EC 3.6.3.25, 7.3.2.d), encoded by MYVA_RS17970 or (MYVA_RS17955 and MYVA_RS27550).
- O2 + FMNH2 + Isethionate => H2O + FMN + H+ + Sulfite + Glycolaldehyde in the cytosol. FMNH2-dependent monooxygenase (EC 1.14.14.5), encoded by MYVA_RS16150 and MYVA_RS04940.

Subsystem: Inorganic Ion Transport and Metabolism